Cardiolipin Biosynthesis CL(a-13:0/i-13:0/14:0/16:0) (SMP0378763)

Organism: Homo sapiens
Category: Metabolite Pathway / Metabolic

Description:
Cardiolipin (CL) is an important component of the inner mitochondrial membrane where it constitutes about 20% of the total lipid composition. It is essential for the optimal function of numerous enzymes that are involved in mitochondrial energy metabolism (Wikipedia). Cardiolipin biosynthesis occurs mainly in the mitochondria, but there also exists an alternative synthesis route for CDP-diacylglycerol that takes place in the endoplasmic reticulum. This second route may supplement this pathway. All membrane-localized enzymes are coloured dark green in the image. First, dihydroxyacetone phosphate (or glycerone phosphate) from glycolysis is used by the cytosolic enzyme glycerol-3-phosphate dehydrogenase [NAD(+)] to synthesize sn-glycerol 3-phosphate. Second, the mitochondrial outer membrane enzyme glycerol-3-phosphate acyltransferase esterifies an acyl-group to the sn-1 position of sn-glycerol 3-phosphate to form 1-acyl-sn-glycerol 3-phosphate (lysophosphatidic acid or LPA). Third, the enzyme 1-acyl-sn-glycerol-3-phosphate acyltransferase converts LPA into phosphatidic acid (PA or 1,2-diacyl-sn-glycerol 3-phosphate) by esterifying an acyl-group to the sn-2 position of the glycerol backbone. PA is then transferred to the inner mitochondrial membrane to continue cardiolipin synthesis. Fourth, magnesium-dependent phosphatidate cytidylyltransferase catalyzes the conversion of PA into CDP-diacylglycerol. Fifth, CDP-diacylglycerol--glycerol-3-phosphate 3-phosphatidyltransferase synthesizes phosphatidylglycerophosphate (PGP). Sixth, phosphatidylglycerophosphatase and protein-tyrosine phosphatase dephosphorylates PGP to form phosphatidylglycerol (PG). Last, cardiolipin synthase catalyzes the synthesis of cardiolipin by transferring a phosphatidyl group from a second CDP-diacylglycerol to PG. It requires a divalent metal cation cofactor.

Reactions among these elements:
1. Dihydroxyacetone phosphate + NADH => Glycerol 3-phosphate + NAD; catalyst: Glycerol-3-phosphate dehydrogenase [NAD(+)], cytoplasmic (GPD1)
2. Anteisotridecanoyl-CoA + Glycerol 3-phosphate => Coenzyme A + LysoPA(a-13:0/0:0); catalyst: Glycerol-3-phosphate acyltransferase (GPAM)
3. LysoPA(a-13:0/0:0) + Isotridecanoyl-CoA => PA(a-13:0/i-13:0) + Coenzyme A; catalyst: 1-Acyl-sn-glycerol-3-phosphate acyltransferase epsilon (AGPAT5)
4. Cytidine triphosphate + PA(a-13:0/i-13:0) => Pyrophosphate + CDP-DG(a-13:0/i-13:0); catalyst: Phosphatidate cytidylyltransferase 2 (CDS2)
5. CDP-DG(a-13:0/i-13:0) + Glycerol 3-phosphate => PGP(a-13:0/i-13:0) + Cytidine monophosphate; catalyst: CDP-diacylglycerol--glycerol-3-phosphate 3-phosphatidyltransferase, mitochondrial (PGS1)

Proteins:
Glycerol-3-phosphate dehydrogenase [NAD(+)], cytoplasmic (GPD1, P21695); 1-Acyl-sn-glycerol-3-phosphate acyltransferase epsilon (AGPAT5, Q9NUQ2); Phosphatidate cytidylyltransferase 2 (CDS2, O95674); CDP-diacylglycerol--glycerol-3-phosphate 3-phosphatidyltransferase, mitochondrial (PGS1, Q32NB8); Phosphatidylglycerophosphatase and protein-tyrosine phosphatase 1 (PTPMT1, Q8WUK0); Cardiolipin synthase (CRLS1, Q9UJA2); Glycerol-3-phosphate acyltransferase

Genes in the diagram:
GPAM

Metabolites:
Anteisotridecanoyl-CoA; CDP-DG(14:0/16:0); CDP-DG(a-13:0/i-13:0); Coenzyme A; Cytidine monophosphate; Cytidine triphosphate; Dihydroxyacetone phosphate; Glycerol 3-phosphate; Hydrogen Ion; Isotridecanoyl-CoA; LysoPA(a-13:0/0:0); NAD; NADH; PA(a-13:0/i-13:0); PG(16:0/16:0); PGP(a-13:0/i-13:0); Phosphate; Pyrophosphate; Water

References:
PMID 16678169, PMID 21173190, PMID 22409430, PMID 16460752, PMID 24549054, PMID 7772607, PMID 14702039, PMID 17974005